Transport [c, vm] in Saccharomyces cerevisiae S288C (part 1 of 2)
Subsystem of The Consensus Genome-Scale Metabolic Model of Yeast (vttresearch/Comp2GPR), a genome-scale metabolic model of Saccharomyces cerevisiae S288C. It holds 14 reactions and 100 genes.

- H2O [cytoplasm] ⇌ H2O [vacuolar membrane]. H2O transport, cytoplasm-vacuolar membrane, encoded by (COX9 [YDL067C] and COX3 [Q0275] and COX12 [YLR038C] and COX13 [YGL191W] and COX2 [Q0250] and COX1 [Q0045] and COX4 [YGL187C]) or (QCR10 [YHR001W-A] and COX3 [Q0275] and COX2 [Q0250]) or (COX3 [Q0275] and COX12 [YLR038C] and COX2 [Q0250] and COX6 [YHR051W] and COX1 [Q0045]) or (COX9 [YDL067C] and COX3 [Q0275] and COX12 [YLR038C] and COX2 [Q0250] and COX8 [YLR395C]) or (COX9 [YDL067C] and COX3 [Q0275] and COX12 [YLR038C] and COX2 [Q0250] and COX7 [YMR256C]) or (COX5A [YNL052W] and COX9 [YDL067C] and COX3 [Q0275] and COX12 [YLR038C] and COX2 [Q0250]) or (DHH1 [YDL160C] and COX3 [Q0275]) or (SSL2 [YIL143C] and RAD3 [YER171W] and COX3 [Q0275] and COX7 [YMR256C]) or (MCM6 [YGL201C] and COX7 [YMR256C] and MCM2 [YBL023C]) or (MCM7 [YBR202W] and COX7 [YMR256C] and MCM2 [YBL023C]) or (DHR2 [YKL078W] and FAL1 [YDR021W]) or (RVB1 [YDR190C] and RVB2 [YPL235W] and SWR1 [YDR334W]) or (INO80 [YGL150C] and RVB1 [YDR190C]) or (COX7 [YMR256C] and MCM3 [YEL032W] and MCM2 [YBL023C]) or (SSL2 [YIL143C] and QCR10 [YHR001W-A] and RAD3 [YER171W]) or (DBP5 [YOR046C] and RAD3 [YER171W]) or (BRR2 [YER172C] and PRP28 [YDR243C]) or (COX6 [YHR051W] and COX9 [YDL067C] and COX12 [YLR038C]) or (COX1 [Q0045] and ATP2 [YJR121W]) or (LHS1 [YKL073W] and KAR2 [YJL034W]) or (COX7 [YMR256C] and MCM5 [YLR274W]) or (COX6 [YHR051W] and AFG2 [YLR397C] and COX12 [YLR038C]) or (MCM4 [YPR019W] and COX7 [YMR256C]) or YND1 [YER005W] or YCF1 [YDR135C] or DED1 [YOR204W] or DBP3 [YGL078C] or PCA1 [YBR295W] or ENA1 [YDR040C] or CHL1 [YPL008W] or FUN30 [YAL019W] or DBP8 [YHR169W] or YRF1-3 [YGR296W] or DBP1 [YPL119C] or HAS1 [YMR290C] or YLR419W or STE6 [YKL209C] or YRF1-2 [YER190W] or YIL177C or YLL066C or PRP22 [YER013W] or ROK1 [YGL171W] or STH1 [YIL126W] or SPB4 [YFL002C] or VMA1 [YDL185W] or SPF1 [YEL031W] or SKI2 [YLR398C] or YRF1-5 [YLR467W] or PMA1 [YGL008C] or PRP43 [YGL120C] or SSB1 [YDL229W] or DRS1 [YLL008W] or CDC48 [YDL126C] or RAD26 [YJR035W] or YJL225C or YRF1-4 [YLR466W] or PMC1 [YGL006W] or YPR204W or CCC2 [YDR270W] or DNA2 [YHR164C] or ECM32 [YER176W] or RAD54 [YGL163C] or YRF1-7 [YPL283C] or PMR1 [YGL167C] or HCA4 [YJL033W] or YBT1 [YLL048C] or RRM3 [YHR031C] or YPK9 [YOR291W] or YLL067C or PIF1 [YML061C] or TIF1 [YKR059W] or YRF1-1 [YDR545W] or SLH1 [YGR271W] or TIF2 [YJL138C] or DBP10 [YDL031W] or SSB2 [YNL209W] or YEL077C or SUV3 [YPL029W] or YRF1-8 [YOR396W] or YML133C or SGS1 [YMR190C] or SUB2 [YDL084W] or DBP6 [YNR038W] or RRP3 [YHR065C] or DBP2 [YNL112W] or HCS1 [YKL017C] or YRF1-6 [YNL339C] or MSS116 [YDR194C] or ECM16 [YMR128W]. MetaNetX MNXR98641.
- phosphate [cytoplasm] ⇌ phosphate [vacuolar membrane]. phosphate transport, cytoplasm-vacuolar membrane, encoded by (COX9 [YDL067C] and COX3 [Q0275] and COX12 [YLR038C] and COX13 [YGL191W] and COX2 [Q0250] and COX1 [Q0045] and COX4 [YGL187C]) or (QCR10 [YHR001W-A] and COX3 [Q0275] and COX2 [Q0250]) or (COX3 [Q0275] and COX12 [YLR038C] and COX2 [Q0250] and COX6 [YHR051W] and COX1 [Q0045]) or (COX9 [YDL067C] and COX3 [Q0275] and COX12 [YLR038C] and COX2 [Q0250] and COX8 [YLR395C]) or (COX9 [YDL067C] and COX3 [Q0275] and COX12 [YLR038C] and COX2 [Q0250] and COX7 [YMR256C]) or (COX5A [YNL052W] and COX9 [YDL067C] and COX3 [Q0275] and COX12 [YLR038C] and COX2 [Q0250]) or (DHH1 [YDL160C] and COX3 [Q0275]) or (SSL2 [YIL143C] and RAD3 [YER171W] and COX3 [Q0275] and COX7 [YMR256C]) or (MCM6 [YGL201C] and COX7 [YMR256C] and MCM2 [YBL023C]) or (MCM7 [YBR202W] and COX7 [YMR256C] and MCM2 [YBL023C]) or (DHR2 [YKL078W] and FAL1 [YDR021W]) or (RVB1 [YDR190C] and RVB2 [YPL235W] and SWR1 [YDR334W]) or (INO80 [YGL150C] and RVB1 [YDR190C]) or (COX7 [YMR256C] and MCM3 [YEL032W] and MCM2 [YBL023C]) or (SSL2 [YIL143C] and QCR10 [YHR001W-A] and RAD3 [YER171W]) or (DBP5 [YOR046C] and RAD3 [YER171W]) or (BRR2 [YER172C] and PRP28 [YDR243C]) or (COX6 [YHR051W] and COX9 [YDL067C] and COX12 [YLR038C]) or (COX1 [Q0045] and ATP2 [YJR121W]) or (LHS1 [YKL073W] and KAR2 [YJL034W]) or (COX7 [YMR256C] and MCM5 [YLR274W]) or (COX6 [YHR051W] and AFG2 [YLR397C] and COX12 [YLR038C]) or (MCM4 [YPR019W] and COX7 [YMR256C]) or YND1 [YER005W] or YCF1 [YDR135C] or DED1 [YOR204W] or DBP3 [YGL078C] or PCA1 [YBR295W] or ENA1 [YDR040C] or CHL1 [YPL008W] or FUN30 [YAL019W] or DBP8 [YHR169W] or YRF1-3 [YGR296W] or DBP1 [YPL119C] or HAS1 [YMR290C] or YLR419W or STE6 [YKL209C] or YRF1-2 [YER190W] or YIL177C or YLL066C or PRP22 [YER013W] or ROK1 [YGL171W] or STH1 [YIL126W] or SPB4 [YFL002C] or VMA1 [YDL185W] or SPF1 [YEL031W] or SKI2 [YLR398C] or YRF1-5 [YLR467W] or PMA1 [YGL008C] or PRP43 [YGL120C] or SSB1 [YDL229W] or DRS1 [YLL008W] or CDC48 [YDL126C] or RAD26 [YJR035W] or YJL225C or YRF1-4 [YLR466W] or PMC1 [YGL006W] or YPR204W or CCC2 [YDR270W] or DNA2 [YHR164C] or ECM32 [YER176W] or RAD54 [YGL163C] or YRF1-7 [YPL283C] or PMR1 [YGL167C] or HCA4 [YJL033W] or YBT1 [YLL048C] or RRM3 [YHR031C] or YPK9 [YOR291W] or YLL067C or PIF1 [YML061C] or TIF1 [YKR059W] or YRF1-1 [YDR545W] or SLH1 [YGR271W] or TIF2 [YJL138C] or DBP10 [YDL031W] or SSB2 [YNL209W] or YEL077C or SUV3 [YPL029W] or YRF1-8 [YOR396W] or YML133C or SGS1 [YMR190C] or SUB2 [YDL084W] or DBP6 [YNR038W] or RRP3 [YHR065C] or DBP2 [YNL112W] or HCS1 [YKL017C] or YRF1-6 [YNL339C] or MSS116 [YDR194C] or ECM16 [YMR128W]. MetaNetX MNXR102871.
- H+ [cytoplasm] ⇌ H+ [vacuolar membrane]. H+ transport, cytoplasm-vacuolar membrane, encoded by (COX9 [YDL067C] and COX3 [Q0275] and COX12 [YLR038C] and COX13 [YGL191W] and COX2 [Q0250] and COX1 [Q0045] and COX4 [YGL187C]) or (QCR10 [YHR001W-A] and COX3 [Q0275] and COX2 [Q0250]) or (COX3 [Q0275] and COX12 [YLR038C] and COX2 [Q0250] and COX6 [YHR051W] and COX1 [Q0045]) or (COX9 [YDL067C] and COX3 [Q0275] and COX12 [YLR038C] and COX2 [Q0250] and COX8 [YLR395C]) or (COX9 [YDL067C] and COX3 [Q0275] and COX12 [YLR038C] and COX2 [Q0250] and COX7 [YMR256C]) or (COX5A [YNL052W] and COX9 [YDL067C] and COX3 [Q0275] and COX12 [YLR038C] and COX2 [Q0250]) or (DHH1 [YDL160C] and COX3 [Q0275]) or (SSL2 [YIL143C] and RAD3 [YER171W] and COX3 [Q0275] and COX7 [YMR256C]) or (MCM6 [YGL201C] and COX7 [YMR256C] and MCM2 [YBL023C]) or (MCM7 [YBR202W] and COX7 [YMR256C] and MCM2 [YBL023C]) or (DHR2 [YKL078W] and FAL1 [YDR021W]) or (RVB1 [YDR190C] and RVB2 [YPL235W] and SWR1 [YDR334W]) or (INO80 [YGL150C] and RVB1 [YDR190C]) or (COX7 [YMR256C] and MCM3 [YEL032W] and MCM2 [YBL023C]) or (SSL2 [YIL143C] and QCR10 [YHR001W-A] and RAD3 [YER171W]) or (DBP5 [YOR046C] and RAD3 [YER171W]) or (BRR2 [YER172C] and PRP28 [YDR243C]) or (COX6 [YHR051W] and COX9 [YDL067C] and COX12 [YLR038C]) or (COX1 [Q0045] and ATP2 [YJR121W]) or (LHS1 [YKL073W] and KAR2 [YJL034W]) or (COX7 [YMR256C] and MCM5 [YLR274W]) or (COX6 [YHR051W] and AFG2 [YLR397C] and COX12 [YLR038C]) or (MCM4 [YPR019W] and COX7 [YMR256C]) or YND1 [YER005W] or YCF1 [YDR135C] or DED1 [YOR204W] or DBP3 [YGL078C] or PCA1 [YBR295W] or ENA1 [YDR040C] or CHL1 [YPL008W] or FUN30 [YAL019W] or DBP8 [YHR169W] or YRF1-3 [YGR296W] or DBP1 [YPL119C] or HAS1 [YMR290C] or YLR419W or STE6 [YKL209C] or YRF1-2 [YER190W] or YIL177C or YLL066C or PRP22 [YER013W] or ROK1 [YGL171W] or STH1 [YIL126W] or SPB4 [YFL002C] or VMA1 [YDL185W] or SPF1 [YEL031W] or SKI2 [YLR398C] or YRF1-5 [YLR467W] or PMA1 [YGL008C] or PRP43 [YGL120C] or SSB1 [YDL229W] or DRS1 [YLL008W] or CDC48 [YDL126C] or RAD26 [YJR035W] or YJL225C or YRF1-4 [YLR466W] or PMC1 [YGL006W] or YPR204W or CCC2 [YDR270W] or DNA2 [YHR164C] or ECM32 [YER176W] or RAD54 [YGL163C] or YRF1-7 [YPL283C] or PMR1 [YGL167C] or HCA4 [YJL033W] or YBT1 [YLL048C] or RRM3 [YHR031C] or YPK9 [YOR291W] or YLL067C or PIF1 [YML061C] or TIF1 [YKR059W] or YRF1-1 [YDR545W] or SLH1 [YGR271W] or TIF2 [YJL138C] or DBP10 [YDL031W] or SSB2 [YNL209W] or YEL077C or SUV3 [YPL029W] or YRF1-8 [YOR396W] or YML133C or SGS1 [YMR190C] or SUB2 [YDL084W] or DBP6 [YNR038W] or RRP3 [YHR065C] or DBP2 [YNL112W] or HCS1 [YKL017C] or YRF1-6 [YNL339C] or MSS116 [YDR194C] or ECM16 [YMR128W]. MetaNetX MNXR100765.
- ATP [cytoplasm] ⇌ ATP [vacuolar membrane]. ATP transport, cytoplasm-vacuolar membrane, encoded by (COX9 [YDL067C] and COX3 [Q0275] and COX12 [YLR038C] and COX13 [YGL191W] and COX2 [Q0250] and COX1 [Q0045] and COX4 [YGL187C]) or (QCR10 [YHR001W-A] and COX3 [Q0275] and COX2 [Q0250]) or (COX3 [Q0275] and COX12 [YLR038C] and COX2 [Q0250] and COX6 [YHR051W] and COX1 [Q0045]) or (COX9 [YDL067C] and COX3 [Q0275] and COX12 [YLR038C] and COX2 [Q0250] and COX8 [YLR395C]) or (COX9 [YDL067C] and COX3 [Q0275] and COX12 [YLR038C] and COX2 [Q0250] and COX7 [YMR256C]) or (COX5A [YNL052W] and COX9 [YDL067C] and COX3 [Q0275] and COX12 [YLR038C] and COX2 [Q0250]) or (DHH1 [YDL160C] and COX3 [Q0275]) or (SSL2 [YIL143C] and RAD3 [YER171W] and COX3 [Q0275] and COX7 [YMR256C]) or (MCM6 [YGL201C] and COX7 [YMR256C] and MCM2 [YBL023C]) or (MCM7 [YBR202W] and COX7 [YMR256C] and MCM2 [YBL023C]) or (DHR2 [YKL078W] and FAL1 [YDR021W]) or (RVB1 [YDR190C] and RVB2 [YPL235W] and SWR1 [YDR334W]) or (INO80 [YGL150C] and RVB1 [YDR190C]) or (COX7 [YMR256C] and MCM3 [YEL032W] and MCM2 [YBL023C]) or (SSL2 [YIL143C] and QCR10 [YHR001W-A] and RAD3 [YER171W]) or (DBP5 [YOR046C] and RAD3 [YER171W]) or (BRR2 [YER172C] and PRP28 [YDR243C]) or (COX6 [YHR051W] and COX9 [YDL067C] and COX12 [YLR038C]) or (COX1 [Q0045] and ATP2 [YJR121W]) or (LHS1 [YKL073W] and KAR2 [YJL034W]) or (COX7 [YMR256C] and MCM5 [YLR274W]) or (COX6 [YHR051W] and AFG2 [YLR397C] and COX12 [YLR038C]) or (MCM4 [YPR019W] and COX7 [YMR256C]) or YND1 [YER005W] or YCF1 [YDR135C] or DED1 [YOR204W] or DBP3 [YGL078C] or PCA1 [YBR295W] or ENA1 [YDR040C] or CHL1 [YPL008W] or FUN30 [YAL019W] or DBP8 [YHR169W] or YRF1-3 [YGR296W] or DBP1 [YPL119C] or HAS1 [YMR290C] or YLR419W or STE6 [YKL209C] or YRF1-2 [YER190W] or YIL177C or YLL066C or PRP22 [YER013W] or ROK1 [YGL171W] or STH1 [YIL126W] or SPB4 [YFL002C] or VMA1 [YDL185W] or SPF1 [YEL031W] or SKI2 [YLR398C] or YRF1-5 [YLR467W] or PMA1 [YGL008C] or PRP43 [YGL120C] or SSB1 [YDL229W] or DRS1 [YLL008W] or CDC48 [YDL126C] or RAD26 [YJR035W] or YJL225C or YRF1-4 [YLR466W] or PMC1 [YGL006W] or YPR204W or CCC2 [YDR270W] or DNA2 [YHR164C] or ECM32 [YER176W] or RAD54 [YGL163C] or YRF1-7 [YPL283C] or PMR1 [YGL167C] or HCA4 [YJL033W] or YBT1 [YLL048C] or RRM3 [YHR031C] or YPK9 [YOR291W] or YLL067C or PIF1 [YML061C] or TIF1 [YKR059W] or YRF1-1 [YDR545W] or SLH1 [YGR271W] or TIF2 [YJL138C] or DBP10 [YDL031W] or SSB2 [YNL209W] or YEL077C or SUV3 [YPL029W] or YRF1-8 [YOR396W] or YML133C or SGS1 [YMR190C] or SUB2 [YDL084W] or DBP6 [YNR038W] or RRP3 [YHR065C] or DBP2 [YNL112W] or HCS1 [YKL017C] or YRF1-6 [YNL339C] or MSS116 [YDR194C] or ECM16 [YMR128W]. MetaNetX MNXR96140.
- ADP [cytoplasm] ⇌ ADP [vacuolar membrane]. ADP transport, cytoplasm-vacuolar membrane, encoded by (COX9 [YDL067C] and COX3 [Q0275] and COX12 [YLR038C] and COX13 [YGL191W] and COX2 [Q0250] and COX1 [Q0045] and COX4 [YGL187C]) or (QCR10 [YHR001W-A] and COX3 [Q0275] and COX2 [Q0250]) or (COX3 [Q0275] and COX12 [YLR038C] and COX2 [Q0250] and COX6 [YHR051W] and COX1 [Q0045]) or (COX9 [YDL067C] and COX3 [Q0275] and COX12 [YLR038C] and COX2 [Q0250] and COX8 [YLR395C]) or (COX9 [YDL067C] and COX3 [Q0275] and COX12 [YLR038C] and COX2 [Q0250] and COX7 [YMR256C]) or (COX5A [YNL052W] and COX9 [YDL067C] and COX3 [Q0275] and COX12 [YLR038C] and COX2 [Q0250]) or (DHH1 [YDL160C] and COX3 [Q0275]) or (SSL2 [YIL143C] and RAD3 [YER171W] and COX3 [Q0275] and COX7 [YMR256C]) or (MCM6 [YGL201C] and COX7 [YMR256C] and MCM2 [YBL023C]) or (MCM7 [YBR202W] and COX7 [YMR256C] and MCM2 [YBL023C]) or (DHR2 [YKL078W] and FAL1 [YDR021W]) or (RVB1 [YDR190C] and RVB2 [YPL235W] and SWR1 [YDR334W]) or (INO80 [YGL150C] and RVB1 [YDR190C]) or (COX7 [YMR256C] and MCM3 [YEL032W] and MCM2 [YBL023C]) or (SSL2 [YIL143C] and QCR10 [YHR001W-A] and RAD3 [YER171W]) or (DBP5 [YOR046C] and RAD3 [YER171W]) or (BRR2 [YER172C] and PRP28 [YDR243C]) or (COX6 [YHR051W] and COX9 [YDL067C] and COX12 [YLR038C]) or (COX1 [Q0045] and ATP2 [YJR121W]) or (LHS1 [YKL073W] and KAR2 [YJL034W]) or (COX7 [YMR256C] and MCM5 [YLR274W]) or (COX6 [YHR051W] and AFG2 [YLR397C] and COX12 [YLR038C]) or (MCM4 [YPR019W] and COX7 [YMR256C]) or YND1 [YER005W] or YCF1 [YDR135C] or DED1 [YOR204W] or DBP3 [YGL078C] or PCA1 [YBR295W] or ENA1 [YDR040C] or CHL1 [YPL008W] or FUN30 [YAL019W] or DBP8 [YHR169W] or YRF1-3 [YGR296W] or DBP1 [YPL119C] or HAS1 [YMR290C] or YLR419W or STE6 [YKL209C] or YRF1-2 [YER190W] or YIL177C or YLL066C or PRP22 [YER013W] or ROK1 [YGL171W] or STH1 [YIL126W] or SPB4 [YFL002C] or VMA1 [YDL185W] or SPF1 [YEL031W] or SKI2 [YLR398C] or YRF1-5 [YLR467W] or PMA1 [YGL008C] or PRP43 [YGL120C] or SSB1 [YDL229W] or DRS1 [YLL008W] or CDC48 [YDL126C] or RAD26 [YJR035W] or YJL225C or YRF1-4 [YLR466W] or PMC1 [YGL006W] or YPR204W or CCC2 [YDR270W] or DNA2 [YHR164C] or ECM32 [YER176W] or RAD54 [YGL163C] or YRF1-7 [YPL283C] or PMR1 [YGL167C] or HCA4 [YJL033W] or YBT1 [YLL048C] or RRM3 [YHR031C] or YPK9 [YOR291W] or YLL067C or PIF1 [YML061C] or TIF1 [YKR059W] or YRF1-1 [YDR545W] or SLH1 [YGR271W] or TIF2 [YJL138C] or DBP10 [YDL031W] or SSB2 [YNL209W] or YEL077C or SUV3 [YPL029W] or YRF1-8 [YOR396W] or YML133C or SGS1 [YMR190C] or SUB2 [YDL084W] or DBP6 [YNR038W] or RRP3 [YHR065C] or DBP2 [YNL112W] or HCS1 [YKL017C] or YRF1-6 [YNL339C] or MSS116 [YDR194C] or ECM16 [YMR128W]. MetaNetX MNXR95484.
- CO2 [cytoplasm] ⇌ CO2 [vacuolar membrane]. carbon dioxide transport, cytoplasm-vacuolar membrane, encoded by (COX9 [YDL067C] and COX3 [Q0275] and COX12 [YLR038C] and COX13 [YGL191W] and COX2 [Q0250] and COX1 [Q0045] and COX4 [YGL187C]) or (QCR10 [YHR001W-A] and COX3 [Q0275] and COX2 [Q0250]) or (COX3 [Q0275] and COX12 [YLR038C] and COX2 [Q0250] and COX6 [YHR051W] and COX1 [Q0045]) or (COX9 [YDL067C] and COX3 [Q0275] and COX12 [YLR038C] and COX2 [Q0250] and COX8 [YLR395C]) or (COX9 [YDL067C] and COX3 [Q0275] and COX12 [YLR038C] and COX2 [Q0250] and COX7 [YMR256C]) or (COX5A [YNL052W] and COX9 [YDL067C] and COX3 [Q0275] and COX12 [YLR038C] and COX2 [Q0250]) or (DHH1 [YDL160C] and COX3 [Q0275]) or (SSL2 [YIL143C] and RAD3 [YER171W] and COX3 [Q0275] and COX7 [YMR256C]) or (MCM6 [YGL201C] and COX7 [YMR256C] and MCM2 [YBL023C]) or (MCM7 [YBR202W] and COX7 [YMR256C] and MCM2 [YBL023C]) or (DHR2 [YKL078W] and FAL1 [YDR021W]) or (RVB1 [YDR190C] and RVB2 [YPL235W] and SWR1 [YDR334W]) or (INO80 [YGL150C] and RVB1 [YDR190C]) or (COX7 [YMR256C] and MCM3 [YEL032W] and MCM2 [YBL023C]) or (SSL2 [YIL143C] and QCR10 [YHR001W-A] and RAD3 [YER171W]) or (DBP5 [YOR046C] and RAD3 [YER171W]) or (BRR2 [YER172C] and PRP28 [YDR243C]) or (COX6 [YHR051W] and COX9 [YDL067C] and COX12 [YLR038C]) or (COX1 [Q0045] and ATP2 [YJR121W]) or (LHS1 [YKL073W] and KAR2 [YJL034W]) or (COX7 [YMR256C] and MCM5 [YLR274W]) or (COX6 [YHR051W] and AFG2 [YLR397C] and COX12 [YLR038C]) or (MCM4 [YPR019W] and COX7 [YMR256C]) or YND1 [YER005W] or YCF1 [YDR135C] or DED1 [YOR204W] or DBP3 [YGL078C] or PCA1 [YBR295W] or ENA1 [YDR040C] or CHL1 [YPL008W] or FUN30 [YAL019W] or DBP8 [YHR169W] or YRF1-3 [YGR296W] or DBP1 [YPL119C] or HAS1 [YMR290C] or YLR419W or STE6 [YKL209C] or YRF1-2 [YER190W] or YIL177C or YLL066C or PRP22 [YER013W] or ROK1 [YGL171W] or STH1 [YIL126W] or SPB4 [YFL002C] or VMA1 [YDL185W] or SPF1 [YEL031W] or SKI2 [YLR398C] or YRF1-5 [YLR467W] or PMA1 [YGL008C] or PRP43 [YGL120C] or SSB1 [YDL229W] or DRS1 [YLL008W] or CDC48 [YDL126C] or RAD26 [YJR035W] or YJL225C or YRF1-4 [YLR466W] or PMC1 [YGL006W] or YPR204W or CCC2 [YDR270W] or DNA2 [YHR164C] or ECM32 [YER176W] or RAD54 [YGL163C] or YRF1-7 [YPL283C] or PMR1 [YGL167C] or HCA4 [YJL033W] or YBT1 [YLL048C] or RRM3 [YHR031C] or YPK9 [YOR291W] or YLL067C or PIF1 [YML061C] or TIF1 [YKR059W] or YRF1-1 [YDR545W] or SLH1 [YGR271W] or TIF2 [YJL138C] or DBP10 [YDL031W] or SSB2 [YNL209W] or YEL077C or SUV3 [YPL029W] or YRF1-8 [YOR396W] or YML133C or SGS1 [YMR190C] or SUB2 [YDL084W] or DBP6 [YNR038W] or RRP3 [YHR065C] or DBP2 [YNL112W] or HCS1 [YKL017C] or YRF1-6 [YNL339C] or MSS116 [YDR194C] or ECM16 [YMR128W]. MetaNetX MNXR96810.
- 1-phosphatidyl-1D-myo-inositol 3,5-bisphosphate (1-16:0, 2-16:1) [vacuolar membrane] ⇌ 1-phosphatidyl-1D-myo-inositol 3,5-bisphosphate (1-16:0, 2-16:1) [cytoplasm]. 1-phosphatidyl-1D-myo-inositol 3,5-bisphosphate (1-16:0, 2-16:1) transport, vacuolar membrane-cytoplasm, encoded by (COX9 [YDL067C] and COX3 [Q0275] and COX12 [YLR038C] and COX13 [YGL191W] and COX2 [Q0250] and COX1 [Q0045] and COX4 [YGL187C]) or (QCR10 [YHR001W-A] and COX3 [Q0275] and COX2 [Q0250]) or (COX3 [Q0275] and COX12 [YLR038C] and COX2 [Q0250] and COX6 [YHR051W] and COX1 [Q0045]) or (COX9 [YDL067C] and COX3 [Q0275] and COX12 [YLR038C] and COX2 [Q0250] and COX8 [YLR395C]) or (COX9 [YDL067C] and COX3 [Q0275] and COX12 [YLR038C] and COX2 [Q0250] and COX7 [YMR256C]) or (COX5A [YNL052W] and COX9 [YDL067C] and COX3 [Q0275] and COX12 [YLR038C] and COX2 [Q0250]) or (DHH1 [YDL160C] and COX3 [Q0275]) or (SSL2 [YIL143C] and RAD3 [YER171W] and COX3 [Q0275] and COX7 [YMR256C]) or (MCM6 [YGL201C] and COX7 [YMR256C] and MCM2 [YBL023C]) or (MCM7 [YBR202W] and COX7 [YMR256C] and MCM2 [YBL023C]) or (DHR2 [YKL078W] and FAL1 [YDR021W]) or (RVB1 [YDR190C] and RVB2 [YPL235W] and SWR1 [YDR334W]) or (INO80 [YGL150C] and RVB1 [YDR190C]) or (COX7 [YMR256C] and MCM3 [YEL032W] and MCM2 [YBL023C]) or (SSL2 [YIL143C] and QCR10 [YHR001W-A] and RAD3 [YER171W]) or (DBP5 [YOR046C] and RAD3 [YER171W]) or (BRR2 [YER172C] and PRP28 [YDR243C]) or (COX6 [YHR051W] and COX9 [YDL067C] and COX12 [YLR038C]) or (COX1 [Q0045] and ATP2 [YJR121W]) or (LHS1 [YKL073W] and KAR2 [YJL034W]) or (COX7 [YMR256C] and MCM5 [YLR274W]) or (COX6 [YHR051W] and AFG2 [YLR397C] and COX12 [YLR038C]) or (MCM4 [YPR019W] and COX7 [YMR256C]) or YND1 [YER005W] or YCF1 [YDR135C] or DED1 [YOR204W] or DBP3 [YGL078C] or PCA1 [YBR295W] or ENA1 [YDR040C] or CHL1 [YPL008W] or FUN30 [YAL019W] or DBP8 [YHR169W] or YRF1-3 [YGR296W] or DBP1 [YPL119C] or HAS1 [YMR290C] or YLR419W or STE6 [YKL209C] or YRF1-2 [YER190W] or YIL177C or YLL066C or PRP22 [YER013W] or ROK1 [YGL171W] or STH1 [YIL126W] or SPB4 [YFL002C] or VMA1 [YDL185W] or SPF1 [YEL031W] or SKI2 [YLR398C] or YRF1-5 [YLR467W] or PMA1 [YGL008C] or PRP43 [YGL120C] or SSB1 [YDL229W] or DRS1 [YLL008W] or CDC48 [YDL126C] or RAD26 [YJR035W] or YJL225C or YRF1-4 [YLR466W] or PMC1 [YGL006W] or YPR204W or CCC2 [YDR270W] or DNA2 [YHR164C] or ECM32 [YER176W] or RAD54 [YGL163C] or YRF1-7 [YPL283C] or PMR1 [YGL167C] or HCA4 [YJL033W] or YBT1 [YLL048C] or RRM3 [YHR031C] or YPK9 [YOR291W] or YLL067C or PIF1 [YML061C] or TIF1 [YKR059W] or YRF1-1 [YDR545W] or SLH1 [YGR271W] or TIF2 [YJL138C] or DBP10 [YDL031W] or SSB2 [YNL209W] or YEL077C or SUV3 [YPL029W] or YRF1-8 [YOR396W] or YML133C or SGS1 [YMR190C] or SUB2 [YDL084W] or DBP6 [YNR038W] or RRP3 [YHR065C] or DBP2 [YNL112W] or HCS1 [YKL017C] or YRF1-6 [YNL339C] or MSS116 [YDR194C] or ECM16 [YMR128W].
- 1-phosphatidyl-1D-myo-inositol 3,5-bisphosphate (1-16:1, 2-16:1) [vacuolar membrane] ⇌ 1-phosphatidyl-1D-myo-inositol 3,5-bisphosphate (1-16:1, 2-16:1) [cytoplasm]. 1-phosphatidyl-1D-myo-inositol 3,5-bisphosphate (1-16:1, 2-16:1) transport, vacuolar membrane-cytoplasm, encoded by (COX9 [YDL067C] and COX3 [Q0275] and COX12 [YLR038C] and COX13 [YGL191W] and COX2 [Q0250] and COX1 [Q0045] and COX4 [YGL187C]) or (QCR10 [YHR001W-A] and COX3 [Q0275] and COX2 [Q0250]) or (COX3 [Q0275] and COX12 [YLR038C] and COX2 [Q0250] and COX6 [YHR051W] and COX1 [Q0045]) or (COX9 [YDL067C] and COX3 [Q0275] and COX12 [YLR038C] and COX2 [Q0250] and COX8 [YLR395C]) or (COX9 [YDL067C] and COX3 [Q0275] and COX12 [YLR038C] and COX2 [Q0250] and COX7 [YMR256C]) or (COX5A [YNL052W] and COX9 [YDL067C] and COX3 [Q0275] and COX12 [YLR038C] and COX2 [Q0250]) or (DHH1 [YDL160C] and COX3 [Q0275]) or (SSL2 [YIL143C] and RAD3 [YER171W] and COX3 [Q0275] and COX7 [YMR256C]) or (MCM6 [YGL201C] and COX7 [YMR256C] and MCM2 [YBL023C]) or (MCM7 [YBR202W] and COX7 [YMR256C] and MCM2 [YBL023C]) or (DHR2 [YKL078W] and FAL1 [YDR021W]) or (RVB1 [YDR190C] and RVB2 [YPL235W] and SWR1 [YDR334W]) or (INO80 [YGL150C] and RVB1 [YDR190C]) or (COX7 [YMR256C] and MCM3 [YEL032W] and MCM2 [YBL023C]) or (SSL2 [YIL143C] and QCR10 [YHR001W-A] and RAD3 [YER171W]) or (DBP5 [YOR046C] and RAD3 [YER171W]) or (BRR2 [YER172C] and PRP28 [YDR243C]) or (COX6 [YHR051W] and COX9 [YDL067C] and COX12 [YLR038C]) or (COX1 [Q0045] and ATP2 [YJR121W]) or (LHS1 [YKL073W] and KAR2 [YJL034W]) or (COX7 [YMR256C] and MCM5 [YLR274W]) or (COX6 [YHR051W] and AFG2 [YLR397C] and COX12 [YLR038C]) or (MCM4 [YPR019W] and COX7 [YMR256C]) or YND1 [YER005W] or YCF1 [YDR135C] or DED1 [YOR204W] or DBP3 [YGL078C] or PCA1 [YBR295W] or ENA1 [YDR040C] or CHL1 [YPL008W] or FUN30 [YAL019W] or DBP8 [YHR169W] or YRF1-3 [YGR296W] or DBP1 [YPL119C] or HAS1 [YMR290C] or YLR419W or STE6 [YKL209C] or YRF1-2 [YER190W] or YIL177C or YLL066C or PRP22 [YER013W] or ROK1 [YGL171W] or STH1 [YIL126W] or SPB4 [YFL002C] or VMA1 [YDL185W] or SPF1 [YEL031W] or SKI2 [YLR398C] or YRF1-5 [YLR467W] or PMA1 [YGL008C] or PRP43 [YGL120C] or SSB1 [YDL229W] or DRS1 [YLL008W] or CDC48 [YDL126C] or RAD26 [YJR035W] or YJL225C or YRF1-4 [YLR466W] or PMC1 [YGL006W] or YPR204W or CCC2 [YDR270W] or DNA2 [YHR164C] or ECM32 [YER176W] or RAD54 [YGL163C] or YRF1-7 [YPL283C] or PMR1 [YGL167C] or HCA4 [YJL033W] or YBT1 [YLL048C] or RRM3 [YHR031C] or YPK9 [YOR291W] or YLL067C or PIF1 [YML061C] or TIF1 [YKR059W] or YRF1-1 [YDR545W] or SLH1 [YGR271W] or TIF2 [YJL138C] or DBP10 [YDL031W] or SSB2 [YNL209W] or YEL077C or SUV3 [YPL029W] or YRF1-8 [YOR396W] or YML133C or SGS1 [YMR190C] or SUB2 [YDL084W] or DBP6 [YNR038W] or RRP3 [YHR065C] or DBP2 [YNL112W] or HCS1 [YKL017C] or YRF1-6 [YNL339C] or MSS116 [YDR194C] or ECM16 [YMR128W].